Clostridium ljungdahlii DSM 13528 (matthiaskoenig/cy3sbml): genome-scale metabolic model of Clostridium ljungdahlii DSM 13528
File iHN637.xml in the GitHub repository matthiaskoenig/cy3sbml.
This is a metabolism model of Clostridium ljungdahlii DSM 13528 in SBML format.
Redistribution and use of any part of this model from BiGG Models knowledge-base, with or without modification, are permitted provided that the following conditions are met: Redistributions of this SBML file must retain the above copyright notice, this list of conditions and the following disclaimer. Redistributions in a different form must reproduce the above copyright notice, this list of conditions and the following disclaimer in the documentation and/or other materials provided with the distribution. This model is distributed in the hope that it will be useful, but WITHOUT ANY WARRANTY; without even the implied warranty of MERCHANTABILITY or FITNESS FOR A PARTICULAR PURPOSE.
Redistributions of this SBML file must retain the above copyright notice, this list of conditions and the following disclaimer.
Redistributions in a different form must reproduce the above copyright notice, this list of conditions and the following disclaimer in the documentation and/or other materials provided with the distribution.
For specific licensing terms about this particular model and regulations of commercial use, see this model in BiGG Models knowledge-base.

The model has 785 reactions, 698 metabolites and 637 genes. Metabolites by compartment: cytosol 603, extracellular space 95.

Subsystems (reactions, genes):
- Exchange and demand reactions: 97, 0
- Transport: 75, 93
- Reactions with no subsystem: 58, 59
- Vitamins & Cofactor Biosynthesis: 56, 43
- Glycerophospholipid Metabolism: 55, 11
- Fatty Acid  Biosynthesis: 53, 12
- Nucleotide Metabolism: 27, 8
- Purine metabolism: 26, 36
- Arginine and Proline Metabolism: 18, 17
- Alanine, aspartate and glutamate metabolism: 17, 24
- Glycolysis: 16, 16
- Cell Envelope Biosynthesis: 16, 11
- Phenylalanine, tyrosine and tryptophan biosynthesis: 15, 17
- Cysteine and Methionine Metabolism: 14, 12
- Histidine metabolism: 14, 16
- Pyrimidine metabolism: 13, 15
- Valine, leucine and isoleucine biosynthesis: 12, 15
- Amino Acid Metabolism: 12, 9
- SOB reactions: 11, 5
- TCA Cycle: 10, 19
- Lysine Biosynthesis: 10, 14
- Peptidoglycan Biosynthesis: 9, 14
- Pantothenate and CoA biosynthesis: 9, 5
- Central Metabolism: 8, 11
- Wood Ljungadhl Pathway: 8, 20
- Glycine, serine and threonine metabolism: 8, 12
- Pentose and Glucuronate Interconversions: 7, 7
- Ubiquinone and other terpenoid-quinone biosynthesis: 7, 6
- Porphyrin and chlorophyll metabolism: 7, 7
- Amino sugar and nucleotide sugar metabolism: 6, 6
- Fructose and Mannose Metabolism: 6, 7
- Energy Metabolism: 5, 20
- Folate Biosynthesis: 5, 3
- Nitrate Reduction Pathway: 5, 9
- Phenylalanine Metabolism: 4, 4
- Alternate Carbon Metabolism: 4, 6
- Nucleotide Salvage Pathway: 4, 1
- Glyoxylate and dicarboxylate metabolism: 4, 11
- Polyketide sugar unit biosynthesis: 4, 8
- Pentose Phosphate Pathway: 4, 7
- Pyruvate Metabolism: 4, 10
- Folate biosynthesis: 3, 4
- Arginine and proline metabolism: 3, 2
- Pentose phosphate pathway: 3, 4
- Aminoacyl-tRNA biosynthesis: 3, 3
- Nicotinate and Nicotinamide Metabolism: 3, 4
- Porphyrin and Chlorophyll Metabolism: 3, 2
- Phenylalanine Tyrosine Tryptophan Biosynthesis: 3, 2
- Sulfur Metabolism: 2, 0
- Fatty Acid Metabolism: 2, 1
- Teichoic acid biosynthesis: 2, 0
- Thiamine Metabolism: 2, 4
- Nucelotide Metabolism: 2, 2
- Valine, leucine and isoleucine degradation: 1, 4
- Nitrogen Metabolism: 1, 6
- Glycerol Metabolism: 1, 1
- Riboflavin Metabolism: 1, 1
- Oxidative phosphorylation: 1, 2
- Glycerolipid Metabolism: 1, 1
- Other: 1, 0
- Glycine and Serine Metabolism: 1, 2
- Methionine Metabolism: 1, 1
- Selenocompound metabolism: 1, 2
- Terpenoid backbone biosynthesis: 1, 2

Biomass reaction Clostridium ljungdahlii biomass objective function (iAF1xxx) - WT - with 46.666 GAM estimate: 0.000223 10-Formyltetrahydrofolate [cytosol] + 0.000223 5-Methyltetrahydrofolate [cytosol] + 0.000279 Acetyl-CoA [cytosol] + 0.000223 Adenosylcobalamin [cytosol] + 0.385133 L-Alanine [cytosol] + 0.000223 S-Adenosyl-L-methionine [cytosol] + 0.221767 L-Arginine [cytosol] + 0.180728 L-Asparagine [cytosol] + 0.180728 L-Aspartate [cytosol] + 46.719 ATP [cytosol] + 2e-06 Biotin [cytosol] + 0.005098 Calcium [cytosol] + 0.000223 Chorismate [cytosol] + 0.005098 Chloride [cytosol] + 0.002669 Cardiolipin (tetratetradecanoyl, n-C14:0) [cytosol] + 0.008057 Cardiolipin (tetrahexadecanoyl, n-C16:0) [cytosol] + 0.011798 Cardiolipin (tetrahexadec-9-enoyl, n-C16:1) [cytosol] + 0.000471 Cardiolipin (tetraoctadec-11-enoyl, n-C18:1) [cytosol] + 0.000167 Coenzyme A [cytosol] + 2.5e-05 Co2+ [cytosol] + 0.040484 CTP [cytosol] + 0.000694 Cu2+ [cytosol] + 0.068661 L-Cysteine [cytosol] + 0.029167 DATP [cytosol] + 0.013104 DCTP [cytosol] + 0.013104 DGTP [cytosol] + 0.029167 DTTP [cytosol] + 0.000223 Flavin adenine dinucleotide oxidized [cytosol] + 0.013822 Fe2+ [cytosol] + 0.197302 L-Glutamine [cytosol] + 0.197302 L-Glutamate [cytosol] + 0.459319 Glycine [cytosol] + 0.065225 GTP [cytosol] + 42.656 H2O [cytosol] + 0.071028 L-Histidine [cytosol] + 0.217821 L-Isoleucine [cytosol] + 0.191179 Potassium [cytosol] + 0.337781 L-Leucine [cytosol] + 0.257282 L-Lysine [cytosol] + 3.1e-05 Malonyl-CoA [cytosol] + 0.115224 L-Methionine [cytosol] + 0.008496 Magnesium [cytosol] + 0.000223 5,10-Methylenetetrahydrofolate [cytosol] + 0.000677 Mn2+ [cytosol] + 7e-06 Molybdate [cytosol] + 0.006457 Two linked disacharide tetrapeptide murein units (uncrosslinked, middle of chain) [extracellular space] + 0.006538 Two disacharide linked murein units, tetrapeptide corsslinked tetrapeptide (A2pm->D-ala) (middle of chain) [extracellular space] + 0.000807 Three disacharide linked murein units (tetrapeptide crosslinked tetrapeptide (A2pm->D-ala) & tetrapeptide corsslinked tetrapeptide (A2pm->D-ala)) (middle of chain) [extracellular space] + 0.001787 Nicotinamide adenine dinucleotide [cytosol] + 4.5e-05 Nicotinamide adenine dinucleotide - reduced [cytosol] + 0.000112 Nicotinamide adenine dinucleotide phosphate [cytosol] + 0.000335 Nicotinamide adenine dinucleotide phosphate - reduced [cytosol] + 0.012745 Ammonium [cytosol] + 0.000316 Nickel [cytosol] + 0.040045 Phosphatidylethanolamine (ditetradecanoyl, n-C14:0) [cytosol] + 0.120861 Phosphatidylethanolamine (dihexadecanoyl, n-C16:0) [cytosol] + 0.176979 Phosphatidylethanolamine (dihexadec-9enoyl, n-C16:1) [cytosol] + 0.00707 Phosphatidylethanolamine (dioctadec-11-enoyl, n-C18:1) [cytosol] + 0.00961 Phosphatidylglycerol (ditetradecanoyl, n-C14:0) [cytosol] + 0.029005 Phosphatidylglycerol (dihexadecanoyl, n-C16:0) [cytosol] + 0.042474 Phosphatidylglycerol (dihexadec-9-enoyl, n-C16:1) [cytosol] + 0.001696 Phosphatidylglycerol (dioctadec-11-enoyl, n-C18:1) [cytosol] + 0.1389 L-Phenylalanine [cytosol] + 0.165733 L-Proline [cytosol] + 0.000223 Pyridoxal 5'-phosphate [cytosol] + 0.000223 Riboflavin [cytosol] + 0.161787 L-Serine [cytosol] + 0.004248 Sulfate [cytosol] + 0.015433 Glycerol teichoic acid (n=25), unlinked, D-ala (specific CL) [cytosol] + 0.000223 5,6,7,8-Tetrahydrofolate [cytosol] + 0.000223 Thiamine diphosphate [cytosol] + 0.190199 L-Threonine [cytosol] + 0.042617 L-Tryptophan [cytosol] + 0.103386 L-Tyrosine [cytosol] + 5.5e-05 Undecaprenyl diphosphate [cytosol] + 0.043698 UTP [cytosol] + 0.317261 L-Valine [cytosol] + 0.000333 Zinc [cytosol] => 46.666 ADP [cytosol] + 46.666 H+ [cytosol] + 46.6618 Phosphate [cytosol] + 0.286968 Diphosphate [cytosol]